Amino sugar and nucleotide sugar metabolism in an organism or community that the file does not name
Subsystem of 2014_09_30_model_FIRST_GENERAL (marichards/methanococcus), a genome-scale metabolic model of an organism or community that the file does not name. It holds 8 reactions and 5 genes.
The model file names no subsystems; reactions are grouped by the subsystem or pathway that their identifiers have in BiGG, VMH, KEGG or MetaCyc, so a group may be only a fragment of its pathway.

reaction | equation | compartment | EC | gene rule | PMID
Acetyl-CoA:D-glucosamine-1-phosphate N-acetyltransferase | D-Glucosamine1-phosphate + Acetyl-CoA → H + N-Acetyl-D-glucosamine1-phosphate + CoA | cytosol | 2.3.1.157, 2.3.1.4 | mmp1076 and mmp1076 | -
UTP:N-acetyl-alpha-D-glucosamine-1-phosphate uridylyltransferase | N-Acetyl-D-glucosamine1-phosphate + UTP ⇌ PPi + UDP-N-acetylglucosamine | cytosol | 2.7.7.23 | mmp1076 and mmp1076 | -
UDP-N-acetyl-D-glucosamine 4-epimerase | UDP-N-acetylglucosamine ⇌ UDP-N-acetyl-D-galactosamine | cytosol | 5.1.3.7 | mmp1090 | -
UDP-N-acetyl-D-glucosamine 2-epimerase | H2O + UDP-N-acetylglucosamine → UDP + N-Acetyl-D-mannosamine | cytosol | 5.1.3.14 | mmp0705 or mmp0357 | -
UDP-N-acetyl-D-glucosamine 2-epimerase | UDP-N-acetylglucosamine ⇌ UDP-N-acetyl-D-mannosamine | cytosol | 5.1.3.14 | mmp0705 or mmp0357 | -
Phosphoenolpyruvate:UDP-N-acetyl-D-glucosamine | Phosphoenolpyruvate + UDP-N-acetylglucosamine → H + Phosphate + UDP-N-acetylglucosamine_enolpyruvate | cytosol | 2.5.1.7 | - | -
UDP-N-acetylmuramate:NADP+ oxidoreductase | H + NADPH + UDP-N-acetylglucosamine_enolpyruvate → NADP + UDP-MurNAc | cytosol | 1.1.1.158 | - | -
D-Glucosamine 1-phosphate 1,6-phosphomutase | D-Glucosamine1-phosphate ⇌ D-Glucosamine_phosphate | cytosol | 5.4.2.10, 5.4.2.2 | mmp1077 | -

Genes: mmp1076, mmp1090, mmp1077, mmp0705, mmp0357